Pyrimidine metabolism in Shewanella oneidensis MR-1
Subsystem of Luo2022 - iLJ1162-genome-scale metabolic network Shewanella oneidensis MR-1 (matthew169169/aivc), a genome-scale metabolic model of Shewanella oneidensis MR-1. It holds 125 reactions and 62 genes.
The model file names no subsystems; reactions are grouped by the subsystem or pathway that their identifiers have in BiGG, VMH, KEGG or MetaCyc, so a group may be only a fragment of its pathway.

1. ATP UDP phosphotransferase (rxn00117_c0), EC 2.7.4.6
   ATP + UDP → ADP + UTP  (cytosol)
   Genes: G_SO_2274

2. UTP:cytidine 5'-phosphotransferase (rxn00368_c0), EC 2.7.1.48
   UTP + Cytidine → UDP + CMP + H+  (cytosol)
   Genes: G_SO_2617

3. UTP:ammonia ligase(ADP-forming) (rxn00410_c0), EC 6.3.4.2
   ATP + NH3 + UTP → ADP + Phosphate + CTP + 2 H+  (cytosol)
   Genes: G_SO_3441 and G_SO_0278

4. CTP aminohydrolase (rxn00407_c0), EC 3.5.4.13
   H2O + CTP + H+ → NH3 + UTP  (cytosol)
   Genes: G_SO_2616

5. UTP L glutamine amido ligase ADP forming (rxn00412_c0), EC 6.3.4.2
   H2O + ATP + L-Glutamine + UTP → ADP + Phosphate + L-Glutamate + CTP + 2 H+  (cytosol)
   Genes: G_SO_3441 and G_SO_0278

6. 2 Deoxyuridine 5 triphosphate oxydized thioredoxin 2 oxidoreductase (rxn05235_c0), EC 1.17.4.2
   CTP + trdrd → H2O + dCTP + trdox  (cytosol)
   Genes: G_SO_2834

7. dCTP aminohydrolase (rxn01672_c0), EC 3.5.4.13
   H2O + H+ + dCTP → NH3 + dUTP  (cytosol)
   Genes: G_SO_2616

8. dUTP nucleotidohydrolase (rxn01519_c0_EXP_1), EC 3.6.1.9
   H2O + dUTP → PPi + 2 H+ + dUMP  (cytosol)
   Genes: G_SO_4250

9. ATP dUMP phosphotransferase (rxn01517_c0), EC 2.7.4.9
   ATP + H+ + dUMP → ADP + dUDP  (cytosol)
   Genes: G_SO_0361

10. ATP_dUMP_phosphotransferase_c0 (reversible) (rxn01517_c0_REV), EC 2.7.4.9
   ADP + dUDP → ATP + H+ + dUMP  (cytosol)
   Genes: G_SO_0361

11. ATP_deoxyuridine_5_phosphotransferase_c0 (reversible) (rxn01518_c0_REV), EC 2.7.1.21
   ADP + H+ + dUMP → ATP + Deoxyuridine  (cytosol)
   Genes: G_SO_3140

12. ATP:deoxyuridine 5'-phosphotransferase (rxn01518_c0), EC 2.7.1.21
   ATP + Deoxyuridine → ADP + H+ + dUMP  (cytosol)
   Genes: G_SO_3140

13. 5,10-Methylenetetrahydrofolate:dUMP C-methyltransferase (rxn01520_c0), EC 2.1.1.45
   5-10-Methylenetetrahydrofolate + dUMP → dTMP + Dihydrofolate  (cytosol)
   Genes: G_SO_1335

14. Thymidylate 5'-phosphohydrolase (rxn01145_c0_EXP_1), EC 3.1.3.89
   H2O + dTMP → Phosphate + Thymidine  (cytosol)
   Genes: G_SO_3317

15. ATP:thymidine 5'-phosphotransferase (rxn01143_c0), EC 2.7.1.21
   ATP + Thymidine → ADP + H+ + dTMP  (cytosol)
   Genes: G_SO_3140

16. Thymidylate 5'-phosphohydrolase (rxn01145_c0_EXP_2), EC 3.1.3.89
   H2O + dTMP → Phosphate + Thymidine  (cytosol)
   Genes: G_SO_2001

17. thymidine phosphate deoxy alpha D ribosyltransferase (rxn01146_c0_EXP_1), EC 2.4.2.4
   Phosphate + Thymidine → Thymine + deoxyribose-1-phosphate  (cytosol)
   Genes: G_SO_1218

18. thymidine_phosphate_deoxy_alpha_D_ribosyltransferase_c0 (reversible) (rxn01146_c0_REV_EXP_1), EC 2.4.2.4
   Thymine + deoxyribose-1-phosphate → Phosphate + Thymidine  (cytosol)
   Genes: G_SO_1218

19. thymidine phosphate deoxy alpha D ribosyltransferase (rxn01146_c0_EXP_2), EC 2.4.2.4
   Phosphate + Thymidine → Thymine + deoxyribose-1-phosphate  (cytosol)
   Genes: G_SO_4467

20. thymidine_phosphate_deoxy_alpha_D_ribosyltransferase_c0 (reversible) (rxn01146_c0_REV_EXP_2), EC 2.4.2.4
   Thymine + deoxyribose-1-phosphate → Phosphate + Thymidine  (cytosol)
   Genes: G_SO_4467

21. deoxyuridine_orthophosphate_2_deoxy_D_ribosyltransferase_c0 (reversible) (rxn01799_c0_REV_EXP_1), EC 2.4.2.4
   Uracil + deoxyribose-1-phosphate → Phosphate + Deoxyuridine  (cytosol)
   Genes: G_SO_0092

22. deoxyuridine:orthophosphate 2-deoxy-D-ribosyltransferase (rxn01799_c0_EXP_1), EC 2.4.2.4
   Phosphate + Deoxyuridine → Uracil + deoxyribose-1-phosphate  (cytosol)
   Genes: G_SO_0092

23. UMP diphosphate phospho alpha D ribosyltransferase (rxn00711_c0), EC 2.4.2.9
   Uracil + PRPP → PPi + H+ + UMP  (cytosol)
   Genes: G_SO_2759

24. ATP UMP phosphotransferase (rxn00119_c0_EXP_1), EC 2.7.4.4
   ATP + H+ + UMP → ADP + UDP  (cytosol)
   Genes: G_SO_2018

25. ATP UMP phosphotransferase (rxn00119_c0_EXP_2), EC 2.7.4.4
   ATP + H+ + UMP → ADP + UDP  (cytosol)
   Genes: G_SO_0361

26. ATP UMP phosphotransferase (rxn00119_c0_EXP_3), EC 2.7.4.4
   ATP + H+ + UMP → ADP + UDP  (cytosol)
   Genes: G_SO_1631

27. Uridine 5'-monophosphate phosphohydrolase (rxn00708_c0_EXP_1), EC 3.1.3.5
   H2O + UMP → Phosphate + Uridine  (cytosol)
   Genes: G_SO_3317

28. ATP:uridine 5'-phosphotransferase (rxn00709_c0), EC 2.7.1.48
   ATP + Uridine → ADP + H+ + UMP  (cytosol)
   Genes: G_SO_2617

29. Uridine 5'-monophosphate phosphohydrolase (rxn00708_c0_EXP_2), EC 3.1.3.5
   H2O + UMP → Phosphate + Uridine  (cytosol)
   Genes: G_SO_2001

30. UTP:uridine 5'-phosphotransferase (rxn00712_c0), EC 2.7.1.48
   UTP + Uridine → UDP + H+ + UMP  (cytosol)
   Genes: G_SO_2617

31. Uridine 5'-monophosphate phosphohydrolase (rxn00708_c0_EXP_3), EC 3.1.3.5
   H2O + UMP → Phosphate + Uridine  (cytosol)
   Genes: G_SO_0177

32. GTP:uridine 5'-phosphotransferase (rxn00713_c0), EC 2.7.1.48
   GTP + Uridine → GDP + H+ + UMP  (cytosol)
   Genes: G_SO_2617

33. Uridine 5'-monophosphate phosphohydrolase (rxn00708_c0_EXP_4), EC 3.1.3.5
   H2O + UMP → Phosphate + Uridine  (cytosol)
   Genes: G_SO_0372

34. ITP:uridine 5'-phosphotransferase (rxn00715_c0), EC 2.7.1.48
   ITP + Uridine → H+ + IDP + UMP  (cytosol)
   Genes: G_SO_2617

35. Uridine 5'-monophosphate phosphohydrolase (rxn00708_c0_EXP_5), EC 3.1.3.5
   H2O + UMP → Phosphate + Uridine  (cytosol)
   Genes: G_SO_3435

36. Uridine ribohydrolase (rxn00797_c0), EC 3.2.2.3
   H2O + Uridine → Uracil + D-Ribose  (cytosol)
   Genes: G_SO_0811

37. uracil hydro lyase adding D ribose 5 phosphatepseudouridine 5 phosphate forming (rxn00776_c0_EXP_1), EC 3.2.-.-, 4.2.1.70
   Uracil + ribose-5-phosphate → H2O + Pseudouridine 5'-phosphate  (cytosol)
   Genes: G_SO_1206 and G_SO_3068

38. uracil hydro lyase adding D ribose 5 phosphatepseudouridine 5 phosphate forming (rxn00776_c0_EXP_2), EC 3.2.-.-, 4.2.1.70
   Uracil + ribose-5-phosphate → H2O + Pseudouridine 5'-phosphate  (cytosol)
   Genes: G_SO_4426

39. uracil hydro lyase adding D ribose 5 phosphatepseudouridine 5 phosphate forming (rxn00776_c0_EXP_3), EC 3.2.-.-, 4.2.1.70
   Uracil + ribose-5-phosphate → H2O + Pseudouridine 5'-phosphate  (cytosol)
   Genes: G_SO_2630 and G_SO_3583

40. uracil hydro lyase adding D ribose 5 phosphatepseudouridine 5 phosphate forming (rxn00776_c0_EXP_4), EC 3.2.-.-, 4.2.1.70
   Uracil + ribose-5-phosphate → H2O + Pseudouridine 5'-phosphate  (cytosol)
   Genes: G_SO_3583

41. uracil hydro lyase adding D ribose 5 phosphatepseudouridine 5 phosphate forming (rxn00776_c0_EXP_5), EC 3.2.-.-, 4.2.1.70
   Uracil + ribose-5-phosphate → H2O + Pseudouridine 5'-phosphate  (cytosol)
   Genes: G_SO_3843 and G_SO_3579 and G_SO_2937 and G_SO_3798 and G_SO_2784

42. Uridine_phosphate_alpha_D_ribosyltransferase_c0 (reversible) (rxn01366_c0_REV_EXP_1), EC 2.4.2.3
   Uracil + Ribose 1-phosphate → Phosphate + Uridine  (cytosol)
   Genes: G_SO_4133

43. dATP:uridine 5'-phosphotransferase (rxn01129_c0), EC 2.7.1.48
   dATP + Uridine → H+ + UMP + dADP  (cytosol)
   Genes: G_SO_2617

44. Uridine phosphate alpha D ribosyltransferase (rxn01366_c0_EXP_1), EC 2.4.2.3
   Phosphate + Uridine → Uracil + Ribose 1-phosphate  (cytosol)
   Genes: G_SO_4133

45. Uridine_phosphate_alpha_D_ribosyltransferase_c0 (reversible) (rxn01366_c0_REV_EXP_2), EC 2.4.2.3
   Uracil + Ribose 1-phosphate → Phosphate + Uridine  (cytosol)
   Genes: G_SO_4467

46. Uridine phosphate alpha D ribosyltransferase (rxn01366_c0_EXP_2), EC 2.4.2.3
   Phosphate + Uridine → Uracil + Ribose 1-phosphate  (cytosol)
   Genes: G_SO_4467

47. deoxyuridine_orthophosphate_2_deoxy_D_ribosyltransferase_c0 (reversible) (rxn01799_c0_REV_EXP_2), EC 2.4.2.4
   Uracil + deoxyribose-1-phosphate → Phosphate + Deoxyuridine  (cytosol)
   Genes: G_SO_2719

48. deoxyuridine:orthophosphate 2-deoxy-D-ribosyltransferase (rxn01799_c0_EXP_2), EC 2.4.2.4
   Phosphate + Deoxyuridine → Uracil + deoxyribose-1-phosphate  (cytosol)
   Genes: G_SO_2719

49. deoxyuridine_orthophosphate_2_deoxy_D_ribosyltransferase_c0 (reversible) (rxn01799_c0_REV_EXP_3), EC 2.4.2.4
   Uracil + deoxyribose-1-phosphate → Phosphate + Deoxyuridine  (cytosol)
   Genes: G_SO_1221

50. deoxyuridine:orthophosphate 2-deoxy-D-ribosyltransferase (rxn01799_c0_EXP_3), EC 2.4.2.4
   Phosphate + Deoxyuridine → Uracil + deoxyribose-1-phosphate  (cytosol)
   Genes: G_SO_1221

51. deoxyuridine_orthophosphate_2_deoxy_D_ribosyltransferase_c0 (reversible) (rxn01799_c0_REV_EXP_4), EC 2.4.2.4
   Uracil + deoxyribose-1-phosphate → Phosphate + Deoxyuridine  (cytosol)
   Genes: G_SO_4467

52. deoxyuridine:orthophosphate 2-deoxy-D-ribosyltransferase (rxn01799_c0_EXP_4), EC 2.4.2.4
   Phosphate + Deoxyuridine → Uracil + deoxyribose-1-phosphate  (cytosol)
   Genes: G_SO_4467

53. dGTP:uridine 5'-phosphotransferase (rxn01370_c0), EC 2.7.1.48
   dGTP + Uridine → H+ + UMP + dGDP  (cytosol)
   Genes: G_SO_2617

54. dTTP:uridine 5'-phosphotransferase (rxn01516_c0), EC 2.7.1.48
   Uridine + TTP → H+ + UMP + dTDP  (cytosol)
   Genes: G_SO_2617

55. ATP dTDP phosphotransferase (rxn01512_c0), EC 2.7.4.6
   ATP + dTDP → ADP + TTP  (cytosol)
   Genes: G_SO_2274

56. dTTP:cytidine 5'-phosphotransferase (rxn01515_c0), EC 2.7.1.48
   TTP + Cytidine → CMP + H+ + dTDP  (cytosol)
   Genes: G_SO_2617

57. ATP_dTMP_phosphotransferase_c0 (reversible) (rxn01513_c0_REV), EC 2.7.4.9
   ADP + dTDP → ATP + H+ + dTMP  (cytosol)
   Genes: G_SO_2613

58. ATP:dTMP phosphotransferase (rxn01513_c0), EC 2.7.4.9
   ATP + H+ + dTMP → ADP + dTDP  (cytosol)
   Genes: G_SO_2613

59. dCTP:uridine 5'-phosphotransferase (rxn01674_c0), EC 2.7.1.48
   Uridine + dCTP → H+ + UMP + dCDP  (cytosol)
   Genes: G_SO_2617

60. ATP dCDP phosphotransferase (rxn01673_c0), EC 2.7.4.6
   ATP + dCDP → ADP + dCTP  (cytosol)
   Genes: G_SO_2274

61. dCTP:cytidine 5'-phosphotransferase (rxn01705_c0), EC 2.7.1.48
   dCTP + Cytidine → CMP + H+ + dCDP  (cytosol)
   Genes: G_SO_2617

62. dCTP aminohydrolase (dUMP-forming) (rxn05059_c0), EC 3.5.4.30
   2 H2O + dCTP → PPi + NH3 + H+ + dUMP  (cytosol)
   Genes: G_SO_2791

63. 2 Deoxyuridine 5 monophosphate phosphohydrolase (rxn01521_c0_EXP_1), EC 3.1.3.89
   H2O + dUMP → Phosphate + Deoxyuridine  (cytosol)
   Genes: G_SO_2001

64. 2 Deoxyuridine 5 monophosphate phosphohydrolase (rxn01521_c0_EXP_2), EC 3.1.3.89
   H2O + dUMP → Phosphate + Deoxyuridine  (cytosol)
   Genes: G_SO_3317

65. 2 Deoxyuridine 5 monophosphate phosphohydrolase (rxn01521_c0_EXP_3), EC 3.1.3.89
   H2O + dUMP → Phosphate + Deoxyuridine  (cytosol)
   Genes: G_SO_3435

66. dUTP:uridine 5'-phosphotransferase (rxn01679_c0), EC 2.7.1.48
   Uridine + dUTP → H+ + UMP + dUDP  (cytosol)
   Genes: G_SO_2617

67. ATP dUDP phosphotransferase (rxn01678_c0), EC 2.7.4.6
   ATP + dUDP → ADP + dUTP  (cytosol)
   Genes: G_SO_2274

68. dUTP nucleotidohydrolase (rxn01519_c0_EXP_2), EC 3.6.1.9
   H2O + dUTP → PPi + 2 H+ + dUMP  (cytosol)
   Genes: G_SO_4274

69. dUTP nucleotidohydrolase (rxn01519_c0_EXP_3), EC 3.6.1.9
   H2O + dUTP → PPi + 2 H+ + dUMP  (cytosol)
   Genes: G_SO_1293

70. dUTP nucleotidohydrolase (rxn01519_c0_EXP_4), EC 3.6.1.9
   H2O + dUTP → PPi + 2 H+ + dUMP  (cytosol)
   Genes: G_SO_3442

71. dUTP:cytidine 5'-phosphotransferase (rxn01706_c0), EC 2.7.1.48
   dUTP + Cytidine → CMP + H+ + dUDP  (cytosol)
   Genes: G_SO_2617

72. NADPH oxidized thioredoxin oxidoreductase (rxn05289_c0), EC 1.8.1.9
   NADPH + H+ + trdox → NADP + trdrd  (cytosol)
   Genes: G_SO_2303

73. 2 Deoxyuridine 5 triphosphate oxydized thioredoxin 2 oxidoreductase (rxn05236_c0), EC 1.17.4.2
   UTP + trdrd → H2O + dUTP + trdox  (cytosol)
   Genes: G_SO_2834

74. 2 Deoxyuridine 5 diphosphate oxidized thioredoxin 2 oxidoreductase (rxn06075_c0_EXP_1), EC 1.17.4.1
   UDP + trdrd → H2O + dUDP + trdox  (cytosol)
   Genes: G_SO_2416

75. 2 Deoxyuridine 5 diphosphate oxidized thioredoxin 2 oxidoreductase (rxn06075_c0_EXP_2), EC 1.17.4.1
   UDP + trdrd → H2O + dUDP + trdox  (cytosol)
   Genes: G_SO_2415

76. 2'-Deoxycytidine diphosphate:oxidized-thioredoxin 2'-oxidoreductase (rxn06076_c0_EXP_1), EC 1.17.4.1
   CDP + trdrd → H2O + dCDP + trdox  (cytosol)
   Genes: G_SO_2416

77. 2'-Deoxycytidine diphosphate:oxidized-thioredoxin 2'-oxidoreductase (rxn06076_c0_EXP_2), EC 1.17.4.1
   CDP + trdrd → H2O + dCDP + trdox  (cytosol)
   Genes: G_SO_2415

78. Uridine triphosphate pyrophosphohydrolase (rxn00463_c0_EXP_1), EC 3.6.1.9
   H2O + UTP → PPi + 2 H+ + UMP  (cytosol)
   Genes: G_SO_4250

79. Uridine triphosphate pyrophosphohydrolase (rxn00463_c0_EXP_2), EC 3.6.1.9
   H2O + UTP → PPi + 2 H+ + UMP  (cytosol)
   Genes: G_SO_4095

80. Uridine triphosphate pyrophosphohydrolase (rxn00463_c0_EXP_3), EC 3.6.1.9
   H2O + UTP → PPi + 2 H+ + UMP  (cytosol)
   Genes: G_SO_3442

81. Uridine triphosphate pyrophosphohydrolase (rxn00463_c0_EXP_4), EC 3.6.1.9
   H2O + UTP → PPi + 2 H+ + UMP  (cytosol)
   Genes: G_SO_2840

82. ATP_UMP_phosphotransferase_c0 (reversible) (rxn00119_c0_REV_EXP_1), EC 2.7.4.4
   ADP + UDP → ATP + H+ + UMP  (cytosol)
   Genes: G_SO_2018

83. ATP_UMP_phosphotransferase_c0 (reversible) (rxn00119_c0_REV_EXP_2), EC 2.7.4.4
   ADP + UDP → ATP + H+ + UMP  (cytosol)
   Genes: G_SO_0361

84. ATP_UMP_phosphotransferase_c0 (reversible) (rxn00119_c0_REV_EXP_3), EC 2.7.4.4
   ADP + UDP → ATP + H+ + UMP  (cytosol)
   Genes: G_SO_1631

85. UDP glucose glucophosphohydrolase (rxn00212_c0), EC 3.6.1.9
   H2O + UDP-glucose → 2 H+ + Glucose-1-phosphate + UMP  (cytosol)
   Genes: G_SO_2001

86. Cytidine-5'-monophosphate phosphoribo(deoxyribo)hydrolase (rxn00362_c0), EC 3.2.2.10
   H2O + CMP → ribose-5-phosphate + Cytosine  (cytosol)
   Genes: G_SO_A0158

87. (reversible) (rxn00362_c0_REV), EC 3.2.2.10
   ribose-5-phosphate + Cytosine → H2O + CMP  (cytosol)
   Genes: G_SO_A0158

88. Cytosine aminohydrolase (rxn00717_c0), EC 3.5.4.1
   H2O + H+ + Cytosine → NH3 + Uracil  (cytosol)
   Genes: G_SO_1397

89. Cytidine-5'-monophosphate phosphohydrolase (rxn00363_c0_EXP_1), EC 3.1.3.91
   H2O + CMP → Phosphate + Cytidine  (cytosol)
   Genes: G_SO_3317

90. ATP:cytidine 5'-phosphotransferase (rxn00365_c0), EC 2.7.1.48
   ATP + Cytidine → ADP + CMP + H+  (cytosol)
   Genes: G_SO_2617

91. GTP:cytidine 5'-phosphotransferase (rxn00369_c0_EXP_1), EC 2.7.1.48
   GTP + Cytidine → GDP + CMP + H+  (cytosol)
   Genes: G_SO_2617

92. GTP:cytidine 5'-phosphotransferase (rxn00369_c0_EXP_2), EC 2.7.1.48
   GTP + Cytidine → GDP + CMP + H+  (cytosol)
   Genes: G_SO_3963

93. ITP:cytidine 5'-phosphotransferase (rxn00707_c0), EC 2.7.1.48
   ITP + Cytidine → CMP + H+ + IDP  (cytosol)
   Genes: G_SO_2403

94. dATP:cytidine 5'-phosphotransferase (rxn01128_c0), EC 2.7.1.48
   dATP + Cytidine → CMP + H+ + dADP  (cytosol)
   Genes: G_SO_2617

95. Cytidine aminohydrolase (rxn01368_c0_EXP_1), EC 3.5.4.5
   H2O + H+ + Cytidine → NH3 + Uridine  (cytosol)
   Genes: G_SO_2791

96. Cytidine aminohydrolase (rxn01368_c0_EXP_2), EC 3.5.4.5
   H2O + H+ + Cytidine → NH3 + Uridine  (cytosol)
   Genes: G_SO_1792

97. dGTP:cytidine 5'-phosphotransferase (rxn01510_c0), EC 2.7.1.48
   dGTP + Cytidine → CMP + H+ + dGDP  (cytosol)
   Genes: G_SO_2617

98. Cytidine-5'-monophosphate phosphohydrolase (rxn00363_c0_EXP_2), EC 3.1.3.91
   H2O + CMP → Phosphate + Cytidine  (cytosol)
   Genes: G_SO_2001

99. ATP:CMP phosphotransferase (rxn00364_c0), EC 2.7.4.25
   ATP + CMP + H+ → ADP + CDP  (cytosol)
   Genes: G_SO_2403

100. ATP_CMP_phosphotransferase_c0 (reversible) (rxn00364_c0_REV), EC 2.7.4.25
   ADP + CDP → ATP + CMP + H+  (cytosol)
   Genes: G_SO_2403

101. ATP CDP phosphotransferase (rxn00409_c0), EC 2.7.4.6
   ATP + CDP → ADP + CTP  (cytosol)
   Genes: G_SO_2274

102. hydrogen carbonate L glutamine amido ligase ADP forming carbamate phosphorylating (rxn00414_c0), EC 6.3.5.5
   H2O + 2 ATP + L-Glutamine + H2CO3 → 2 ADP + Phosphate + L-Glutamate + 2 H+ + Carbamoylphosphate  (cytosol)
   Genes: G_SO_1141 and G_SO_1142

103. Carbamoyl-phosphate:L-aspartate carbamoyltransferase (rxn01018_c0), EC 2.1.3.2
   L-Aspartate + Carbamoylphosphate → Phosphate + H+ + N-Carbamoyl-L-aspartate  (cytosol)
   Genes: G_SO_1301

104. S_dihydroorotate_amidohydrolase_c0 (reversible) (rxn01465_c0_REV_EXP_1), EC 3.5.2.3
   H+ + N-Carbamoyl-L-aspartate → H2O + S-Dihydroorotate  (cytosol)
   Genes: G_SO_3695

105. (S)-Dihydroorotate amidohydrolase (rxn01465_c0_EXP_1), EC 3.5.2.3
   H2O + S-Dihydroorotate → H+ + N-Carbamoyl-L-aspartate  (cytosol)
   Genes: G_SO_3695

106. S_dihydroorotate_amidohydrolase_c0 (reversible) (rxn01465_c0_REV_EXP_2), EC 3.5.2.3
   H+ + N-Carbamoyl-L-aspartate → H2O + S-Dihydroorotate  (cytosol)
   Genes: G_SO_0095

107. (S)-Dihydroorotate amidohydrolase (rxn01465_c0_EXP_2), EC 3.5.2.3
   H2O + S-Dihydroorotate → H+ + N-Carbamoyl-L-aspartate  (cytosol)
   Genes: G_SO_0095

108. 5-Methylcytosine aminohydrolase (rxn01025_c0), EC 3.5.4.1
   H2O + H+ + 5-Methylcytosine → NH3 + Thymine  (cytosol)
   Genes: G_SO_1397

109. 2'-Deoxycytidine 5'-monophosphate phosphohydrolase (rxn01218_c0_EXP_1), EC 3.1.3.89
   H2O + dCMP → Phosphate + Deoxycytidine  (cytosol)
   Genes: G_SO_2001

110. Deoxycytidine aminohydrolase (rxn01800_c0_EXP_1), EC 3.5.4.5
   H2O + H+ + Deoxycytidine → NH3 + Deoxyuridine  (cytosol)
   Genes: G_SO_2791

111. Deoxycytidine aminohydrolase (rxn01800_c0_EXP_2), EC 3.5.4.5
   H2O + H+ + Deoxycytidine → NH3 + Deoxyuridine  (cytosol)
   Genes: G_SO_1792

112. 2'-Deoxycytidine 5'-monophosphate phosphohydrolase (rxn01218_c0_EXP_2), EC 3.1.3.89
   H2O + dCMP → Phosphate + Deoxycytidine  (cytosol)
   Genes: G_SO_3317

113. ATP dCMP phosphotransferase (rxn01219_c0), EC 2.7.4.25
   ATP + H+ + dCMP → ADP + dCDP  (cytosol)
   Genes: G_SO_2403

114. Orotidine 5 phosphate diphosphate phospho alpha D ribosyl transferase (rxn01362_c0), EC 2.4.2.10
   PRPP + Orotate → PPi + H+ + Orotidylic acid  (cytosol)
   Genes: G_SO_4255 and G_SO_3064

115. orotidine 5 phosphate carboxy lyase UMP forming (rxn00710_c0), EC 4.1.1.23
   H+ + Orotidylic acid → CO2 + UMP  (cytosol)
   Genes: G_SO_2398

116. 5,6-Dihydrouracil amidohydrolase (rxn01626_c0_EXP_1), EC 3.5.2.2
   H2O + Hydrouracil → H+ + 3-Ureidopropanoate  (cytosol)
   Genes: G_SO_2388

117. 5,6-Dihydrouracil amidohydrolase (rxn01626_c0_EXP_2), EC 3.5.2.2
   H2O + Hydrouracil → H+ + 3-Ureidopropanoate  (cytosol)
   Genes: G_SO_0837

118. 5,6-Dihydrouracil amidohydrolase (rxn01626_c0_EXP_3), EC 3.5.2.2
   H2O + Hydrouracil → H+ + 3-Ureidopropanoate  (cytosol)
   Genes: G_SO_0914

119. 5,6-Dihydrothymine amidohydrolase (rxn02190_c0_EXP_1), EC 3.5.2.2
   H2O + Dihydrothymine → H+ + 3-Ureidoisobutyrate  (cytosol)
   Genes: G_SO_2388

120. 5,6-Dihydrothymine amidohydrolase (rxn02190_c0_EXP_2), EC 3.5.2.2
   H2O + Dihydrothymine → H+ + 3-Ureidoisobutyrate  (cytosol)
   Genes: G_SO_0837

121. 5,6-Dihydrothymine amidohydrolase (rxn02190_c0_EXP_3), EC 3.5.2.2
   H2O + Dihydrothymine → H+ + 3-Ureidoisobutyrate  (cytosol)
   Genes: G_SO_0914

122. 2',3'-Cyclic UMP 3'-nucleotidohydrolase (rxn02522_c0), EC 3.1.4.16
   H2O + 2',3'-Cyclic UMP → H+ + 3'-UMP  (cytosol)
   Genes: G_SO_3565

123. Uridine 3'-monophosphate phosphohydrolase (rxn01367_c0), EC 3.1.3.6
   H2O + 3'-UMP → Phosphate + Uridine  (cytosol)

124. 2',3'-Cyclic CMP 3'-nucleotidohydrolase (rxn02762_c0), EC 3.1.4.16
   H2O + 2',3'-Cyclic CMP → H+ + 3'-CMP  (cytosol)
   Genes: G_SO_3565

125. Cytidine 3'-phosphate phosphohydrolase (rxn01704_c0), EC 3.1.3.6
   H2O + 3'-CMP → Phosphate + Cytidine  (cytosol)